Retinol metabolism in Yersinia pestis bv. Medievalis (strain Harbin 35)
Subsystem of Path2Models BMID000000142777, a genome-scale metabolic model of Yersinia pestis bv. Medievalis (strain Harbin 35). It holds 2 reactions and 1 gene.
The model assigns no subsystems; reactions are grouped by the KEGG pathway of their KEGG reaction, so a group may be only a fragment of its pathway. Arrows are two-way because the pipeline did not curate directions.

1. retinol:NAD+ oxidoreductase, EC 1.1.1.1, 1.1.1.105
   H(+) + NADH(2-) + retinal <=> all-trans-retinol + NAD(+)  (intracellular)
   Genes: YPC_2652
   KEGG R02124

2. retinol: NADP+ oxidoreductase, EC 1.1.1.-, 1.1.1.105, 1.1.1.300
   H(+) + retinal + NADPH <=> all-trans-retinol + NADP(+)  (intracellular)
   Genes: YPC_2652
   KEGG R08379